# Galactose metabolism - Staphylococcus aureus subsp. aureus 71193 (MSSA)
KEGG pathway sud00052
Organism: Staphylococcus aureus subsp. aureus 71193 (MSSA) (Prokaryotes > Bacteria > Bacilli > Staphylococcus)
Projected from a reference pathway through KEGG orthologs, so not all of it need apply to this organism.
Class: Metabolism > Carbohydrate metabolism

Galactose degradation, Leloir pathway, galactose => alpha-D-glucose-1P (module M00632, partly present):
Step 1: D-Galactose <=> alpha-D-Galactose (R10619, EC 5.1.3.3). Catalysed by aldose 1-epimerase: ST398NM01_2391.
Step 2: alpha-D-Galactose => alpha-D-Galactose 1-phosphate. Reaction R01092. No gene is listed for this step.
Step 3: alpha-D-Galactose 1-phosphate + UDP-glucose <=> UDP-alpha-D-galactose + D-Glucose 1-phosphate. Reaction R00955. No gene is listed for this step.
Step 4: UDP-alpha-D-galactose <=> UDP-glucose. UDP-glucose <=> UDP-alpha-D-galactose (R00291, EC 5.1.3.2). Catalysed by UDP-glucose 4-epimerase: ST398NM01_0141.

Further reactions:
- D-Tagatose 6-phosphate <=> D-Tagatose 1,6-bisphosphate. D-Tagatose 6-phosphate + ATP <=> D-Tagatose 1,6-bisphosphate + ADP (R03236, EC 2.7.1.11, 2.7.1.144). Catalysed by 6-phosphofructokinase 1: ST398NM01_1752; tagatose 6-phosphate kinase: ST398NM01_2253.
- D-Tagatose 1,6-bisphosphate <=> Glycerone phosphate + D-Glyceraldehyde 3-phosphate (R01069, EC 4.1.2.40). Catalysed by tagatose 1,6-diphosphate aldolase: ST398NM01_2252.
- D-Tagatose 6-phosphate <=> D-Tagatose 1,6-bisphosphate. CTP + D-Tagatose 6-phosphate <=> CDP + D-Tagatose 1,6-bisphosphate (R03237, EC 2.7.1.11). Catalysed by 6-phosphofructokinase 1: ST398NM01_1752.
- D-Tagatose 6-phosphate <=> D-Tagatose 1,6-bisphosphate. UTP + D-Tagatose 6-phosphate <=> UDP + D-Tagatose 1,6-bisphosphate (R03238, EC 2.7.1.11). Catalysed by 6-phosphofructokinase 1: ST398NM01_1752.
- D-Tagatose 6-phosphate <=> D-Tagatose 1,6-bisphosphate. ITP + D-Tagatose 6-phosphate <=> IDP + D-Tagatose 1,6-bisphosphate (R03239, EC 2.7.1.11). Catalysed by 6-phosphofructokinase 1: ST398NM01_1752.
- Galactitol => Galactitol 1-phosphate. Galactitol + Protein N(pi)-phospho-L-histidine <=> Galactitol 1-phosphate + Protein histidine (R05570, EC 2.7.1.200). Catalysed by galactitol PTS system EIIA component: ST398NM01_0257; galactitol PTS system EIIB component: ST398NM01_0258; galactitol PTS system EIIC component: ST398NM01_0259.
- alpha-D-Glucose <=> alpha-D-Glucose 6-phosphate. ATP + alpha-D-Glucose <=> ADP + alpha-D-Glucose 6-phosphate (R01786, EC 2.7.1.2). Catalysed by glucokinase: ST398NM01_1612.
- Lactose => Lactose 6'-phosphate. Protein N(pi)-phospho-L-histidine + Lactose <=> Protein histidine + Lactose 6'-phosphate (R04393, EC 2.7.1.207). Catalysed by lactose PTS system EIIA component: ST398NM01_2251; lactose PTS system EIICB component: ST398NM01_2250.
- Lactose 6'-phosphate => D-Galactose 6-phosphate. Lactose 6'-phosphate + H2O <=> beta-D-Glucose + D-Galactose 6-phosphate (R03256, EC 3.2.1.85). Catalysed by 6-phospho-beta-galactosidase: ST398NM01_2249.
- D-Galactose 6-phosphate <=> D-Tagatose 6-phosphate (R03240, EC 5.3.1.26). Catalysed by galactose-6-phosphate isomerase: ST398NM01_2254, ST398NM01_2255.
- Sucrose => D-Glucose + D-Fructose. Sucrose + H2O <=> D-Fructose + D-Glucose (R00801, EC 3.2.1.20, 3.2.1.26). Catalysed by alpha-glucosidase: ST398NM01_1573; beta-fructofuranosidase: ST398NM01_2078.
- Raffinose => Melibiose. Raffinose + H2O <=> Melibiose + D-Fructose (R02410, EC 3.2.1.26). Catalysed by beta-fructofuranosidase: ST398NM01_2078.
- Stachyose => D-Gal alpha 1->6D-Gal alpha 1->6D-Glucose. Stachyose + H2O <=> D-Gal alpha 1->6D-Gal alpha 1->6D-Glucose + D-Fructose (R03635, EC 3.2.1.26). Catalysed by beta-fructofuranosidase: ST398NM01_2078.
- D-Glucose 1-phosphate <=> UDP-glucose. UTP + D-Glucose 1-phosphate <=> Diphosphate + UDP-glucose (R00289, EC 2.7.7.9). Catalysed by UTP--glucose-1-phosphate uridylyltransferase: ST398NM01_2549.
- D-Glucose 1-phosphate <=> alpha-D-Glucose 6-phosphate (R00959, EC 5.4.2.2). Catalysed by phosphoglucomutase: ST398NM01_2547.
